allOutput (diCenzo-GC/S_meliloti_pSymA_swapping): Lysine biosynthesis
Organism: an organism or community that the file does not name
10 reactions and 8 genes.
The model file names no subsystems; reactions are grouped by the subsystem or pathway that their identifiers have in BiGG, VMH, KEGG or MetaCyc, so a group may be only a fragment of its pathway.

1. N6-Acetyl-LL-2,6-diaminoheptanedioate amidohydrolase, EC 3.5.1.47
   H2O + N-acetyl-LL-2,6-diaminopimelate <=> Acetate + LL-2,6-Diaminopimelate  (cytosol)
   Genes: Annotated_BL225C.CDS.7327

2. N-Succinyl-LL-2,6-diaminoheptanedioate amidohydrolase, EC 3.5.1.18
   H2O + N-Succinyl-L-2,6-diaminopimelate <=> Succinate + LL-2,6-Diaminopimelate  (cytosol)
   Genes: Annotated_BL225C.CDS.7205

3. LL-2,6-Diaminoheptanedioate 2-epimerase, EC 5.1.1.7
   LL-2,6-Diaminopimelate <=> meso-2,6-Diaminopimelate  (cytosol)
   Genes: Annotated_BL225C.CDS.10146

4. meso-2,6-Diaminoheptanedioate carboxy-lyase, EC 4.1.1.20
   H+ + meso-2,6-Diaminopimelate => CO2 + L-Lysine  (cytosol)
   Genes: Annotated_BL225C.CDS.9612

5. UDP-N-acetylmuramoyl-L-alanyl-D-glutamate:meso-2,6-, EC 6.3.2.13
   ATP + meso-2,6-Diaminopimelate + UDP-N-acetylmuramoyl-L-alanyl-D-glutamate => H+ + Phosphate + ADP + UDP-N-acetylmuramoyl-L-alanyl-D-gamma-glutamyl-meso-2-6-diaminopimelate  (cytosol)
   Genes: Annotated_BL225C.CDS.9135

6. UDP-N-acetylmuramoyl-L-alanyl-D-glutamyl-meso-2,6-, EC 6.3.2.10, 6.3.2.15
   ATP + UDP-N-acetylmuramoyl-L-alanyl-D-gamma-glutamyl-meso-2-6-diaminopimelate + Ala-Ala => H+ + Phosphate + ADP + UDP-N-acetylmuramoyl-L-alanyl-D-glutamyl-6-carboxy-L-lysyl-D-alanyl- D-alanine  (cytosol)
   Genes: Annotated_BL225C.CDS.9134

7. rxn03012, EC 3.5.99.-
   L-2-Amino-6-oxopimelate => H2O + H+ + tetrahydrodipicolinate  (cytosol)
   Genes: unknown gene (can also be spontaneous)

8. 2,3,4,5-Tetrahydrodipicolinate:NADP+ oxidoreductase, EC 1.3.1.26
   NADP + tetrahydrodipicolinate <=> NADPH + H+ + Dihydrodipicolinate  (cytosol)
   Genes: Annotated_BL225C.CDS.10405

9. Succinyl-CoA:2,3,4,5-tetrahydropyridine-2,6-dicarboxylate, EC 2.3.1.117
   H2O + Succinyl-CoA + tetrahydrodipicolinate <=> CoA + N-Succinyl-L-2-amino-6-oxopimelate  (cytosol)
   Genes: Annotated_BL225C.CDS.70

10. N-Succinyl-L-2,6-diaminoheptanedioate:2-ocoglytarate, EC 2.6.1.17
   L-Glutamate + N-Succinyl-L-2-amino-6-oxopimelate => 2-Oxoglutarate + N-Succinyl-L-2,6-diaminopimelate  (cytosol)
   Genes: unknown gene

Genes: Annotated_BL225C.CDS.10405, Annotated_BL225C.CDS.9134, Annotated_BL225C.CDS.9612, Annotated_BL225C.CDS.7327, Annotated_BL225C.CDS.7205, Annotated_BL225C.CDS.10146, Annotated_BL225C.CDS.9135, Annotated_BL225C.CDS.70